Arginine and proline metabolism in an organism or community that the file does not name
Subsystem of BPE_RA6 (Devlin-Moyer/macaw), a genome-scale metabolic model of an organism or community that the file does not name. It holds 32 reactions and 39 genes.

1. L-arginine carboxy-lyase (agmatine-forming) (R00566), EC 4.1.1.19
   L-Arginine <-> CO2 + Agmatine  (system)
   Genes: BP0190

2. Agmatine amidinohydrolase (R01157), EC 3.5.3.11
   H2O + Agmatine <-> Urea + Putrescine  (system)
   Genes: BP1531

3. putrescine:2-oxoglutarate aminotransferase (R01155), EC 2.6.1.29, 2.6.1.82
   2-Oxoglutarate + Putrescine <-> L-Glutamate + 4-Aminobutyraldehyde  (system)
   Genes: BP2218

4. ATP:L-glutamate 5-phosphotransferase (R00239), EC 2.7.2.11
   ATP + L-Glutamate <-> ADP + L-Glutamyl 5-phosphate  (system)
   Genes: BP0746

5. L-glutamate-5-semialdehyde:NADP+ 5-oxidoreductase (phosphorylating) (R03313), EC 1.2.1.41
   NADP+ + Orthophosphate + L-Glutamate 5-semialdehyde <-> NADPH + H+ + L-Glutamyl 5-phosphate  (system)
   Genes: BP2041

6. L-glutamate gamma-semialdehyde:NAD+ oxidoreductase (R00245), EC 1.2.1.88
   H2O + NAD+ + L-Glutamate 5-semialdehyde <-> NADH + L-Glutamate + H+  (system)
   Genes: BP2749 or BP0429

7. L-Ornithine:2-oxo-acid aminotransferase (R00667), EC 2.6.1.13
   2-Oxoglutarate + L-Ornithine <-> L-Glutamate + L-Glutamate 5-semialdehyde  (system)
   Genes: BP0539

8. L-erythro-4-hydroxyglutamate:2-oxoglutarate aminotransferase (R05052), EC 2.6.1.1, 2.6.1.23
   2-Oxoglutarate + L-erythro-4-Hydroxyglutamate <-> L-Glutamate + (4R)-4-Hydroxy-2-oxoglutarate  (system)
   Genes: BP1185 or BP1062 or BP1795 or BP2858

9. D-aspartate:2-oxoglutarate aminotransferase (R05053), EC 2.6.1.21
   D-Aspartate + (4R)-4-Hydroxy-2-oxoglutarate <-> Oxaloacetate + L-erythro-4-Hydroxyglutamate  (system)
   Genes: BP0103 or BP0769

10. L-1-pyrroline-3-hydroxy-5-carboxylate:NAD+ oxidoreductase (R04444), EC 1.2.1.88
   2 H2O + NAD+ + L-1-Pyrroline-3-hydroxy-5-carboxylate <-> NADH + H+ + L-erythro-4-Hydroxyglutamate  (system)
   Genes: BP2749 or BP0429

11. L-1-pyrroline-3-hydroxy-5-carboxylate:NADP+ oxidoreductase (R04445), EC 1.2.1.88
   2 H2O + NADP+ + L-1-Pyrroline-3-hydroxy-5-carboxylate <-> NADPH + H+ + L-erythro-4-Hydroxyglutamate  (system)
   Genes: BP2749 or BP0429

12. 4-Aminobutyraldehyde:NAD+ oxidoreductase (R01986), EC 1.2.1.3
   H2O + NADP+ + 4-Aminobutyraldehyde <-> NADPH + H+ + 4-Aminobutanoate  (system)
   Genes: BP2157 or BP0465 or BP0919

13. 4-aminobutanal:NAD+ 1-oxidoreductase; (R02549), EC 1.2.1.3, 1.2.1.19, 1.2.1.-
   H2O + NAD+ + 4-Aminobutyraldehyde <-> NADH + H+ + 4-Aminobutanoate  (system)
   Genes: BP2157 or BP0465 or BP0919

14. putrescine:pyruvate aminotransferase (R08714), EC 2.6.1.-
   Pyruvate + Putrescine <-> L-Alanine + 4-Aminobutyraldehyde  (system)
   Genes: BP2218 or BP2305

15. L-ornithine ammonia-lyase (cyclizing; L-proline-forming) (R00671), EC 4.3.1.12
   L-Ornithine <-> Ammonia + L-Proline  (system)
   Genes: BP1505 or BP0354

16. L-Proline:NAD+ 5-oxidoreductase (R01248), EC 1.5.1.2
   NAD+ + L-Proline <-> NADH + H+ + (S)-1-Pyrroline-5-carboxylate  (system)
   Genes: BP1280

17. L-Proline:NADP+ 5-oxidoreductase (R01251), EC 1.5.1.2
   NADP+ + L-Proline <-> NADPH + H+ + (S)-1-Pyrroline-5-carboxylate  (system)
   Genes: BP1280

18. L-proline:quinone oxidoreductase (R01253), EC 1.5.5.2
   L-Proline + Quinone <-> (S)-1-Pyrroline-5-carboxylate + Hydroquinone (C15603)  (system)
   Genes: BP2749

19. L-proline:NAD+ 2-oxidoreductase (R01246), EC 1.5.1.1, 1.5.1.49
   NADH + H+ + 1-Pyrroline-2-carboxylate -> NAD+ + L-Proline  (system)
   Genes: BP1505

20. L-proline:NADP+ 2-oxidoreductase (R01249), EC 1.5.1.1, 1.5.1.21, 1.5.1.49
   NADPH + H+ + 1-Pyrroline-2-carboxylate -> NADP+ + L-Proline  (system)
   Genes: BP1505

21. 4-Guanidinobutanamide amidohydrolase (R03180), EC 3.5.1.4
   H2O + 4-Guanidinobutanamide -> Ammonia + 4-Guanidinobutanoate  (system)
   Genes: BP0487 or BP1827 or BP0130 or BP2039 or BP3713 or BP0722 or BP2875

22. N-Methylimidazolidine-2,4-dione amidohydrolase (ATP-hydrolysing) (R03187), EC 3.5.2.14
   2 H2O + ATP + N-Methylhydantoin <-> ADP + Orthophosphate + N-Carbamoylsarcosine  (system)
   Genes: BP0753 or BP0822 or BP0821 or BP0754

23. trans-4-Hydroxy-L-proline:NAD+ 5-oxidoreductase (R03291), EC 1.5.1.2
   NAD+ + Hydroxyproline <-> NADH + H+ + L-1-Pyrroline-3-hydroxy-5-carboxylate  (system)
   Genes: BP1280

24. trans-4-Hydroxy-L-proline:NADP+ 5-oxidoreductase (R03293), EC 1.5.1.2
   NADP+ + Hydroxyproline <-> NADPH + H+ + L-1-Pyrroline-3-hydroxy-5-carboxylate  (system)
   Genes: BP1280

25. N-Acetylputrescine:oxygen oxidoreductase(deaminating)(flavin-containing) (R04025), EC 1.4.3.4
   H2O + Oxygen + N-Acetylputrescine <-> Ammonia + Hydrogen peroxide + N4-Acetylaminobutanal  (system)
   Genes: BP2602

26. N4-Acetylaminobutanal:NAD+ oxidoreductase (R05050), EC 1.2.1.3
   H2O + NAD+ + N4-Acetylaminobutanal <-> NADH + H+ + 4-Acetamidobutanoate  (system)
   Genes: BP2157 or BP0465 or BP0919

27. L-erythro-4-Hydroxyglutamate:NAD+ oxidoreductase (R05051), EC 1.2.1.88
   H2O + NAD+ + L-4-Hydroxyglutamate semialdehyde -> NADH + H+ + L-erythro-4-Hydroxyglutamate  (system)
   Genes: BP2749 or BP0429

28. rxn05124 (R07415), EC 1.4.3.-
   H2O + Oxygen + gamma-L-Glutamylputrescine <-> Ammonia + Hydrogen peroxide + gamma-Glutamyl-gamma-aminobutyraldehyde  (system)
   Genes: BP0543 or BP0820 or BP3109 or BP3677

29. rxn05126 (R07417), EC 1.2.1.-
   H2O + NAD+ + gamma-Glutamyl-gamma-aminobutyraldehyde <-> NADH + H+ + 4-(L-gamma-Glutamylamino)butanoate  (system)
   Genes: BP2303 or BP2157 or BP0465 or BP0919

30. gamma-glutamyl-gamma aminobutyric acid dehydrogenase (R07418), EC 1.2.1.-
   H2O + NADP+ + gamma-Glutamyl-gamma-aminobutyraldehyde <-> NADPH + H+ + 4-(L-gamma-Glutamylamino)butanoate  (system)
   Genes: BP2303 or BP2157 or BP0465 or BP0919

31. carboxyspermidine carboxy-lyase (spermidine-forming) (R09081), EC 4.1.1.96
   Carboxyspermidine <-> CO2 + Spermidine  (system)
   Genes: BP0731

32. carboxynorspermidine carboxy-lyase (norspermidine-forming) (R09082), EC 4.1.1.96
   Carboxynorspermidine -> CO2 + Norspermidine  (system)
   Genes: BP0731

Genes: BP0746, BP2749, BP0429, BP0190, BP0539, BP1505, BP0354, BP2218, BP1531, BP1280, BP2157, BP0465, BP0919, BP0487, BP1827, BP0130, BP2039, BP3713, BP0722, BP2875, BP0753, BP0822, BP0821, BP0754, BP2041, BP2602, BP1185, BP1062, BP1795, BP2858, BP0103, BP0769, BP0543, BP0820, BP3109, BP3677, BP2303, BP2305, BP0731